Ubiquinone and other terpenoid-quinone biosynthesis in Shewanella oneidensis MR-1
Subsystem of Luo2022 - iLJ1162-genome-scale metabolic network Shewanella oneidensis MR-1 (matthew169169/aivc), a genome-scale metabolic model of Shewanella oneidensis MR-1. It holds 39 reactions and 23 genes.
The model file names no subsystems; reactions are grouped by the subsystem or pathway that their identifiers have in BiGG, VMH, KEGG or MetaCyc, so a group may be only a fragment of its pathway.

1. 4-Hydroxybenzoyl-CoA hydrolase, EC 3.1.2.23
   H2O + 4-Hydroxybenzoyl-CoA → CoA + H+ + 4-Hydroxybenzoate  (cytosol)
   Genes: G_SO_2752 [SO_2752]

2. all trans octaprenyl diphosphate 4 hydroxybenzoate 3 octaprenyltransferase, EC 2.5.1.39
   4-Hydroxybenzoate + Farnesylfarnesylgeraniol → PPi + H+ + 3-Octaprenyl-4-hydroxybenzoate  (cytosol)
   Genes: G_SO_0468 [SO_0468]

3. 3 octaprenyl 4 hydroxybenzoate carboxy lyase, EC 4.1.1.98
   H+ + 3-Octaprenyl-4-hydroxybenzoate → CO2 + 2-Octaprenylphenol  (cytosol)
   Genes: G_SO_0506 [SO_0506]

4. rxn03394, EC 1.14.13.-
   NADPH + O2 + H+ + 2-Octaprenylphenol → H2O + NADP + 2-Octaprenyl-6-hydroxyphenol  (cytosol)
   Genes: G_SO_4201 [SO_4201]

5. S adenosyl L methionine 3 all trans octaprenylbenzene 1 2 diol 2 O methyltransferase, EC 2.1.1.222
   S-Adenosyl-L-methionine + 2-Octaprenyl-6-hydroxyphenol → S-Adenosyl-homocysteine + H+ + 2-Octaprenyl-6-methoxyphenol  (cytosol)
   Genes: G_SO_2413 [SO_2413]

6. S_adenosyl_L_methionine_3_all_trans_octaprenylbenzene_1_2_diol_2_O_methyltransferase_c0 (reversible), EC 2.1.1.222
   S-Adenosyl-homocysteine + H+ + 2-Octaprenyl-6-methoxyphenol → S-Adenosyl-L-methionine + 2-Octaprenyl-6-hydroxyphenol  (cytosol)
   Genes: G_SO_2413 [SO_2413]

7. rxn03397_c0, EC 2.1.1.201
   S-Adenosyl-L-methionine + 2-Octaprenyl-6-methoxy-1,4-benzoquinone → S-Adenosyl-homocysteine + H+ + 2-Octaprenyl-3-methyl-6-methoxy-1,4-benzoquinone  (cytosol)
   Genes: G_SO_4199 [SO_4199]

8. S-adenosyl-L-methionine:2-nonaprenyl-3-methyl-5-hydroxy-6-methoxy-1,4-benzoquinone 3-O-methyltransferase (reversible), EC 2.1.1.64
   S-Adenosyl-homocysteine + Ubiquinone-9 → S-Adenosyl-L-methionine + 3-Demethylubiquinone-9  (cytosol)
   Genes: G_SO_2413 [SO_2413]

9. rxn04674, EC 2.1.1.163
   S-Adenosyl-L-methionine + Demethylphylloquinone → S-Adenosyl-homocysteine + H+ + Vitamin K1  (cytosol)
   Genes: G_SO_4199 [SO_4199]

10. R05614_c0 (reversible), EC 2.1.1.64
   S-Adenosyl-homocysteine + 3 H+ + Ubiquinone-8 → S-Adenosyl-L-methionine + 2-Octaprenyl-3-methyl-5-hydroxy-6-methoxy-1,4-benzoquinone  (cytosol)
   Genes: G_SO_2413 [SO_2413]

11. S-adenosyl-L-methionine:2-nonaprenyl-3-methyl-5-hydroxy-6-methoxy-1,4-benzoquinone 3-O-methyltransferase, EC 2.1.1.64
   S-Adenosyl-L-methionine + 3-Demethylubiquinone-9 → S-Adenosyl-homocysteine + Ubiquinone-9  (cytosol)
   Genes: G_SO_2413 [SO_2413]

12. 3-demethylubiquinone-9 3-o-methyltransferase, EC 2.1.1.64
   S-Adenosyl-L-methionine + 2-Octaprenyl-3-methyl-5-hydroxy-6-methoxy-1,4-benzoquinone → S-Adenosyl-homocysteine + 3 H+ + Ubiquinone-8  (cytosol)
   Genes: G_SO_2413 [SO_2413]

13. 2 Octaprenyl 3 methyl 6 methoxy 1 4 benzoquinone NADPH2 oxygen oxidoreductase, EC 1.14.13.-
   NADPH + O2 + 3 H+ + 2-Octaprenyl-3-methyl-6-methoxy-1,4-benzoquinone → H2O + NADP + 2-Octaprenyl-3-methyl-5-hydroxy-6-methoxy-1,4-benzoquinone  (cytosol)
   Genes: G_SO_1183 [SO_1183]

14. 2 Octaprenyl 3 methyl 6 methoxy 1 4 benzoquinone NADPH2 oxygen oxidoreductase, EC 1.14.13.-
   NADPH + O2 + 3 H+ + 2-Octaprenyl-3-methyl-6-methoxy-1,4-benzoquinone → H2O + NADP + 2-Octaprenyl-3-methyl-5-hydroxy-6-methoxy-1,4-benzoquinone  (cytosol)
   Genes: G_SO_0778 [SO_0778]

15. 3 octaprenyl 4 hydroxybenzoate carboxy lyase, EC 4.1.1.98
   H+ + 3-Octaprenyl-4-hydroxybenzoate → CO2 + 2-Octaprenylphenol  (cytosol)
   Genes: G_SO_3804 [SO_3804]

16. solanesyl-diphosphate:4-hydroxybenzoate nonaprenyltransferase, EC 2.5.1.39
   4-Hydroxybenzoate + Solanesyl diphosphate → PPi + H+ + Nonaprenyl-4-hydroxybenzoate  (cytosol)
   Genes: G_SO_0468 [SO_0468]

17. solanesyl_diphosphate_4_hydroxybenzoate_nonaprenyltransferase_c0 (reversible), EC 2.5.1.39
   PPi + H+ + Nonaprenyl-4-hydroxybenzoate → 4-Hydroxybenzoate + Solanesyl diphosphate  (cytosol)
   Genes: G_SO_0468 [SO_0468]

18. L-Tyrosine:2-oxoglutarate aminotransferase, EC 2.6.1.9
   2-Oxoglutarate + L-Tyrosine → L-Glutamate + p-hydroxyphenylpyruvate  (cytosol)
   Genes: G_SO_2483 [SO_2483]

19. L_tyrosine_2_oxoglutarate_aminotransferase_c0 (reversible), EC 2.6.1.9
   L-Glutamate + p-hydroxyphenylpyruvate → 2-Oxoglutarate + L-Tyrosine  (cytosol)
   Genes: G_SO_2483 [SO_2483]

20. L-Tyrosine:2-oxoglutarate aminotransferase, EC 2.6.1.9
   2-Oxoglutarate + L-Tyrosine → L-Glutamate + p-hydroxyphenylpyruvate  (cytosol)
   Genes: G_SO_2406 [SO_2406]

21. L_tyrosine_2_oxoglutarate_aminotransferase_c0 (reversible), EC 2.6.1.9
   L-Glutamate + p-hydroxyphenylpyruvate → 2-Oxoglutarate + L-Tyrosine  (cytosol)
   Genes: G_SO_2406 [SO_2406]

22. L-Tyrosine:2-oxoglutarate aminotransferase, EC 2.6.1.9
   2-Oxoglutarate + L-Tyrosine → L-Glutamate + p-hydroxyphenylpyruvate  (cytosol)
   Genes: G_SO_2282 [SO_2282]

23. L_tyrosine_2_oxoglutarate_aminotransferase_c0 (reversible), EC 2.6.1.9
   L-Glutamate + p-hydroxyphenylpyruvate → 2-Oxoglutarate + L-Tyrosine  (cytosol)
   Genes: G_SO_2282 [SO_2282]

24. L-Tyrosine:2-oxoglutarate aminotransferase, EC 2.6.1.9
   2-Oxoglutarate + L-Tyrosine → L-Glutamate + p-hydroxyphenylpyruvate  (cytosol)
   Genes: G_SO_2350 [SO_2350]

25. L_tyrosine_2_oxoglutarate_aminotransferase_c0 (reversible), EC 2.6.1.9
   L-Glutamate + p-hydroxyphenylpyruvate → 2-Oxoglutarate + L-Tyrosine  (cytosol)
   Genes: G_SO_2350 [SO_2350]

26. L-Tyrosine:2-oxoglutarate aminotransferase, EC 2.6.1.9
   2-Oxoglutarate + L-Tyrosine → L-Glutamate + p-hydroxyphenylpyruvate  (cytosol)
   Genes: G_SO_2350 [SO_2350]

27. L_tyrosine_2_oxoglutarate_aminotransferase_c0 (reversible), EC 2.6.1.9
   L-Glutamate + p-hydroxyphenylpyruvate → 2-Oxoglutarate + L-Tyrosine  (cytosol)
   Genes: G_SO_2350 [SO_2350]

28. L-Tyrosine:2-oxoglutarate aminotransferase, EC 2.6.1.9
   2-Oxoglutarate + L-Tyrosine → L-Glutamate + p-hydroxyphenylpyruvate  (cytosol)
   Genes: G_SO_2072 [SO_2072]

29. L_tyrosine_2_oxoglutarate_aminotransferase_c0 (reversible), EC 2.6.1.9
   L-Glutamate + p-hydroxyphenylpyruvate → 2-Oxoglutarate + L-Tyrosine  (cytosol)
   Genes: G_SO_2072 [SO_2072]

30. 2 succinyl 5 enolpyruvyl 6 hydroxy 3 cyclohexene 1 carboxylate synthase, EC 2.2.1.9
   2-Oxoglutarate + H+ + Isochorismate → CO2 + 2-Succinyl-5-enolpyruvyl-6-hydroxy-3-cyclohexene-1-carboxylate  (cytosol)
   Genes: G_SO_4573 [SO_4573]

31. 2-succinyl-6-hydroxy-2,4-cyclohexadiene-1-carboxylate synthase, EC 4.2.99.20
   2-Succinyl-5-enolpyruvyl-6-hydroxy-3-cyclohexene-1-carboxylate → Pyruvate + SHCHC  (cytosol)
   Genes: G_SO_4574 [SO_4574]

32. 1R 6R 6 hydroxy 2 succinylcyclohexa 2 4 diene 1 carboxylate hydrolyase 2 succinylbenzoate forming, EC 4.2.1.113
   SHCHC → H2O + Succinylbenzoate  (cytosol)
   Genes: G_SO_4575 [SO_4575]

33. O-Succinylbenzoate:CoA ligase (AMP-forming), EC 6.2.1.26
   ATP + CoA + Succinylbenzoate → PPi + AMP + H+ + Succinylbenzoyl-CoA  (cytosol)
   Genes: G_SO_4576 [SO_4576]

34. 4 2 carboxyphenyl 4 oxobutanoyl CoA dehydratase cyclizing, EC 4.1.3.36
   H+ + Succinylbenzoyl-CoA → H2O + 1,4-Dihydroxy-2-naphthoyl-CoA  (cytosol)
   Genes: G_SO_4739 [SO_4739]

35. 4 2 carboxyphenyl 4 oxobutanoyl CoA dehydratase cyclizing, EC 4.1.3.36
   H+ + Succinylbenzoyl-CoA → H2O + 1,4-Dihydroxy-2-naphthoyl-CoA  (cytosol)
   Genes: G_SO_1893 [SO_1893]

36. 4 Hydroxyphenylpyruvate oxygen oxidoreductase hydroxylating decarboxylating, EC 1.13.11.27
   O2 + p-hydroxyphenylpyruvate → CO2 + Homogentisate  (cytosol)
   Genes: G_SO_1962 [SO_1962]

37. chorismate pyruvate-lyase (4-hydroxybenzoate-forming), EC 4.1.3.40
   Chorismate → Pyruvate + 4-Hydroxybenzoate  (cytosol)
   Genes: G_SO_0131 [SO_0131]

38. Chorismate hydroxymutase, EC 5.4.4.2
   Chorismate → Isochorismate  (cytosol)
   Genes: G_SO_4713 [SO_4713]

39. chorismate_hydroxymutase_c0 (reversible), EC 5.4.4.2
   Isochorismate → Chorismate  (cytosol)
   Genes: G_SO_4713 [SO_4713]

Genes: G_SO_2483, G_SO_2406, G_SO_2282, G_SO_2350, G_SO_2072, G_SO_2752, G_SO_0131, G_SO_4713, G_SO_1962, G_SO_4576, G_SO_4575, G_SO_0506, G_SO_3804, G_SO_4201, G_SO_2413, G_SO_4199, G_SO_0468, G_SO_1183, G_SO_0778, G_SO_4739, G_SO_1893, G_SO_4573, G_SO_4574